AGORA2 Acinetobacter calcoaceticus TG19585: Cell wall biosynthesis
Organism: Acinetobacter calcoaceticus TG19585
38 reactions and 35 genes.

1. dTDP-4-amino-4,6-dideoxy-D-glucose ammonia-lyase(dTDP-3-oxo-4,6-dideoxy-D-glucose-forming)
   dTDP-4-amino-4,6-dideoxy-D-galactose ⇌ dTDP-3-oxo-4,6-dideoxy-D-glucose + Ammonium  (cytosol)
   Genes: WP_017387932.1 or B789_RS0102610

2. R07384
   CMP + 2 H+ + Plasmenylethanolamine ⇌ 1-Alkenyl-2-acylglycerol + CDP-ethanolamine(1-)  (cytosol)
   Genes: mraY [WP_003653822.1] or B789_RS0108255

3. Ethanolamine ammonia-lyase, EC 4.3.1.7
   Ethanolamine → Acetaldehyde + Ammonium  (cytosol)
   Genes: B789_RS0104145 or B789_RS0104140 or (B789_RS0102450 or WP_017387919.1)

4. Ethanolamine phosphorylase, EC 4.99.1.-
   Ethanolamine + phosphate → (2-Aminoethyl)phosphonate + Hydrogen peroxide  (cytosol)
   Genes: WP_017389746.1 or B789_RS0117315

5. glucosamine-1-phosphate N-acetyltransferase, EC 2.3.1.157
   Acetyl-CoA + D-Glucosamine 1-phosphate → N-Acetyl-D-glucosamine 1-phosphate + CoA + H+  (cytosol)
   Genes: 1221293.3.2139_5_4.peg

6. glutamine synthetase (uaaAgld), EC 6.3.1.2
   ATP + Ammonium + Undecaprenyl-diphospho-N-acetylmuramoyl-(N-acetylglucosamine)-L-alanyl-D-glutamyl-L-lysyl-D-alanyl-D-alanine → ADP + H+ + phosphate + Undecaprenyl-diphospho-N-acetylmuramoyl-(N-acetylglucosamine)-L-alanyl-D-glutaminyl-L-lysyl-D-alanyl-D-alanine  (cytosol)
   Genes: B789_RS0102715

7. 3-hydroxybutyryl-CoA dehydrogenase, EC 1.1.1.157
   3-hydroxyadipyl-CoA + NAD+ → 2 H+ + NADH + 3-Oxoadipyl-CoA  (cytosol)

8. Hexadecanoyl(palmitoyl)-glycerol-3-phosphate O-acyltransferase
   Glycerol 3-phosphate + fa6coa,Iso-C16:0 CoA Isohexadecanoyl-CoA ⇌ 1-hexadecanoyl-sn-glycerol 3-phosphate + CoA  (cytosol)
   Genes: B789_RS0105625

9. phosphoglucosamine mutase, EC 5.4.2.10
   D-Glucosamine 1-phosphate ⇌ D-Glucosamine 6-phosphate  (cytosol)
   Genes: 1221293.3.2218_3.peg

10. Polyglycerol-phosphate alpha-glucosyltransferase
   Prenol-45n teichoic acid + 45 UDPglucose ⇌ 45 H+ + Prenol-45n teichoic acid-glucose substituted + 45 UDP  (cytosol)
   Genes: B789_RS0110740 or B789_RS0110730 or B789_RS0101320

11. Stearoyl-glycerol-3-phosphate O-acyltransferase
   Glycerol 3-phosphate + Stearoyl-CoA (n-C18:0CoA) → 1-octadecanoyl-sn-glycerol 3-phosphate + CoA  (cytosol)
   Genes: B789_RS0105625

12. Tetradecanoyl-CoA(myristoyl)-glycerol-3-phosphate O-acyltransferase
   Glycerol 3-phosphate + Tetradecanoyl-CoA (n-C14:0CoA) ⇌ 1-tetradecanoyl-sn-glycerol 3-phosphate + CoA  (cytosol)
   Genes: B789_RS0105625

13. DTDP-4-Dehydrorhamnose 3, 5-Epimerase, EC 5.1.3.13
   dTDP-4-dehydro-6-deoxy-alpha-D-glucose(2-) → dTDP-4-dehydro-6-deoxy-L-mannose(2-)  (cytosol)

14. Myristoyl-lipoteichoic acid synthesis n=24 linked glucose substituted
   Myristoyllipoteichoic acid (n=24), linked, unsubstituted + 24 UDPglucose ⇌ 24 H+ + Myristoyllipoteichoic acid (n=24), linked, glucose substituted + 24 UDP  (cytosol)
   Genes: B789_RS0110740 or B789_RS0101320 or B789_RS0110730

15. Palmitoyl-lipoteichoic acid synthesis n=24 linked glucose substituted
   Palmitoyllipoteichoic acid (n=24), linked, unsubstituted + 24 UDPglucose ⇌ 24 H+ + Palmitoyllipoteichoic acid (n=24), linked, glucose substituted + 24 UDP  (cytosol)
   Genes: B789_RS0110740 or B789_RS0101320 or B789_RS0110730

16. Stearoyl-lipoteichoic acsd synthesis n=24 linked glucose substituted
   Stearoyllipoteichoic acid (n=24), linked, unsubstituted + 24 UDPglucose ⇌ 24 H+ + Stearoyllipoteichoic acid (n=24), linked, glucose substituted + 24 UDP  (cytosol)
   Genes: B789_RS0101320 or B789_RS0110730 or B789_RS0110740

17. Anteisopentadecanoyl-lipoteichoic acid synthesis n=24 linked glucose substituted
   Anteisopentadecanoyllipoteichoic acid (n=24), linked, unsubstituted + 24 UDPglucose ⇌ Anteisopentadecanoyllipoteichoic acid (n=24), linked, glucose substituted + 24 H+ + 24 UDP  (cytosol)
   Genes: B789_RS0110730 or B789_RS0101320 or B789_RS0110740

18. Anteisoheptadecanoyl-lipoteichoic acid synthesis n=24 linked glucose substituted
   Anteisoheptadecanoyllipoteichoic acid (n=24), linked, unsubstituted + 24 UDPglucose ⇌ Anteisoheptadecanoyllipoteichoic acid (n=24), linked, glucose substituted + 24 H+ + 24 UDP  (cytosol)
   Genes: B789_RS0101320 or B789_RS0110730 or B789_RS0110740

19. Isotetradecanoyl-lipoteichoic acid synthesis n=24 linked glucose substituted
   Isotetradecanoyllipoteichoic acid (n=24), linked, unsubstituted + 24 UDPglucose ⇌ 24 H+ + Isotetradecanoyllipoteichoic acid (n=24), linked, glucose substituted + 24 UDP  (cytosol)
   Genes: B789_RS0110730 or B789_RS0101320 or B789_RS0110740

20. Isopentadecanoyl-lipoteichoic acid synthesis n=24 linked glucose substituted
   Isopentadecanoyllipoteichoic acid (n=24), linked, unsubstituted + 24 UDPglucose ⇌ 24 H+ + Isopentadecanoyllipoteichoic acid (n=24), linked, glucose substituted + 24 UDP  (cytosol)
   Genes: B789_RS0110740 or B789_RS0101320 or B789_RS0110730

21. Isohexadecanoyl-lipoteichoic acid synthesis n=24 linked glucose substituted
   Isohexadecanoyllipoteichoic acid (n=24), linked, unsubstituted + 24 UDPglucose ⇌ 24 H+ + Isohexadecanoyllipoteichoic acid (n=24), linked, glucose substituted + 24 UDP  (cytosol)
   Genes: B789_RS0110740 or B789_RS0101320 or B789_RS0110730

22. Isoheptadecanoyl-lipoteichoic acid synthesis n=24 linked glucose substituted
   Isoheptadecanoyllipoteichoic acid (n=24), linked, unsubstituted + 24 UDPglucose ⇌ 24 H+ + Isoheptadecanoyllipoteichoic acid (n=24), linked, glucose substituted + 24 UDP  (cytosol)
   Genes: B789_RS0110730 or B789_RS0101320 or B789_RS0110740

23. UDP-N-acetylenolpyruvoylglucosamine reductase, EC 1.1.1.158
   H+ + NADPH + UDP-N-acetyl-3-O-(1-carboxyvinyl)-D-glucosamine → NADP+ + UDP-N-acetylmuramate  (cytosol)
   Genes: B789_RS0104520 or WP_017388180.1

24. UDP-N-acetylmuramoyl-L-alanine synthetase, EC 6.3.2.8
   L-alanine + ATP + UDP-N-acetylmuramate → ADP + H+ + phosphate + UDP-N-acetylmuramoyl-L-alanine  (cytosol)
   Genes: B789_RS0111420 or WP_017388827.1

25. UDP-N-acetylmuramoyl-L-alanyl-D-glutamate synthetase, EC 6.3.2.9
   ATP + D-Glutamate + UDP-N-acetylmuramoyl-L-alanine → ADP + H+ + phosphate + UDP-N-acetylmuramoyl-L-alanyl-D-glutamate  (cytosol)
   Genes: B789_RS0101020 or WP_017387755.1

26. UDP-N-acetylmuramoyl-L-alanyl-D-glutamate:L-lysine ligase
   ATP + L-lysine + UDP-N-acetylmuramoyl-L-alanyl-D-glutamate ⇌ ADP + H+ + phosphate + UDP-N-acetylmuramoyl-L-alanyl-alpha-D-glutamyl-L-lysine  (cytosol)
   Genes: WP_017388768.1 or B789_RS0109800

27. UDP-N-acetylmuramoyl-L-alanyl-D-glutamyl-meso-2,6-diaminopimelate synthetase, EC 6.3.2.13
   meso-2,6-Diaminoheptanedioate + ATP + UDP-N-acetylmuramoyl-L-alanyl-D-glutamate → ADP + H+ + phosphate + UDP-N-acetylmuramoyl-L-alanyl-D-gamma-glutamyl-meso-2,6-diaminopimelate  (cytosol)
   Genes: B789_RS0108265

28. UDP-N-acetylmuramoyl-L-alanyl-D-glutamyl-meso-2,6-diaminopimeloyl-D-alanyl-D-alanine synthetase, EC 6.3.2.15
   D-Alanyl-D-alanine + ATP + UDP-N-acetylmuramoyl-L-alanyl-D-gamma-glutamyl-meso-2,6-diaminopimelate → ADP + H+ + phosphate + UDP-N-acetylmuramoyl-L-alanyl-D-glutamyl-meso-2,6-diaminopimeloyl-D-alanyl-D-alanine  (cytosol)

29. phospho-N-acetylmuramoyl-pentapeptide-transferase (meso-2,6-diaminopimelate), EC 2.7.8.13
   Undecaprenyl phosphate + UDP-N-acetylmuramoyl-L-alanyl-D-glutamyl-meso-2,6-diaminopimeloyl-D-alanyl-D-alanine → Undecaprenyl-diphospho-N-acetylmuramoyl-L-alanyl-D-glutamyl-meso-2,6-diaminopimeloyl-D-alanyl-D-alanine + UMP  (cytosol)
   Genes: B789_RS0108255 or mraY [WP_003653822.1]

30. UDP-N-acetylglucosamine-N-acetylmuramyl-(pentapeptide)pyrophosphoryl-undecaprenol N-acetylglucosamine transferase, EC 2.4.1.227
   UDP-N-acetyl-alpha-D-glucosamine(2-) + Undecaprenyl-diphospho-N-acetylmuramoyl-L-alanyl-D-glutamyl-meso-2,6-diaminopimeloyl-D-alanyl-D-alanine → H+ + Undecaprenyl-diphospho-N-acetylmuramoyl-(N-acetylglucosamine)-L-ala-D-glu-meso-2,6-diaminopimeloyl-D-ala-D-ala + UDP  (cytosol)
   Genes: WP_003654098.1 or B789_RS0111415

31. glutamine synthetase (uaagmda), EC 6.3.1.2
   ATP + Ammonium + Undecaprenyl-diphospho-N-acetylmuramoyl-(N-acetylglucosamine)-L-ala-D-glu-meso-2,6-diaminopimeloyl-D-ala-D-ala → ADP + H+ + phosphate + Undecaprenyl-diphospho-N-acetylmuramoyl-(N-acetylglucosamine)-L-alanyl-D-glutaminyl-meso-2,6-diaminopimeloyl-D-alanyl-D-alanine  (cytosol)
   Genes: B789_RS0102715

32. Peptidoglycan subunit synthesis
   Peptidoglycan polymer (n-1 subunits) + H+ + Undecaprenyl-diphospho-N-acetylmuramoyl-(N-acetylglucosamine)-L-ala-D-glu-meso-2,6-diaminopimeloyl-D-ala-D-ala → Peptidoglycan polymer (n subunits) + CO2 + Undecaprenyl diphosphate  (cytosol)
   Genes: B789_RS0103065 or B789_RS0108240

33. undecaprenyl-diphosphatase, EC 3.6.1.27
   H2O + Undecaprenyl diphosphate → H+ + phosphate + Undecaprenyl phosphate  (cytosol)
   Genes: WP_017387702.1 or WP_017389780.1 or B789_RS0117565

34. phospho-N-acetylmuramoyl-pentapeptide-transferase (gamma-glutamate), EC 2.7.8.13
   UDP-N-acetylmuramoyl-L-alanyl-gamma-D-glutamyl-L-lysyl-D-alanyl-D-alanine + Undecaprenyl phosphate → Undecaprenyl-diphospho-N-acetylmuramoyl-L-alanyl-gamma-D-glutamyl-L-lysyl-D-alanyl-D-alanine + UMP  (cytosol)
   Genes: mraY [WP_003653822.1] or B789_RS0108255

35. UDP-N-acetylglucosamine-N-acetylmuramyl-(pentapeptide)pyrophosphoryl-undecaprenol N-acetylglucosamine transferase, EC 2.4.1.227
   Undecaprenyl-diphospho-N-acetylmuramoyl-L-alanyl-gamma-D-glutamyl-L-lysyl-D-alanyl-D-alanine + UDP-N-acetyl-alpha-D-glucosamine(2-) → H+ + Undecaprenyl-diphospho-N-acetylmuramoyl-(N-acetylglucosamine)-L-alanyl-gamma-D-glutamyl-L-lysyl-D-alanyl-D-alanine + UDP  (cytosol)
   Genes: WP_003654098.1 or B789_RS0111415

36. glutamine synthetase (uaaGgla), EC 6.3.1.2
   ATP + Ammonium + Undecaprenyl-diphospho-N-acetylmuramoyl-(N-acetylglucosamine)-L-alanyl-gamma-D-glutamyl-L-lysyl-D-alanyl-D-alanine → ADP + H+ + phosphate + Undecaprenyl-diphospho-N-acetylmuramoyl-(N-acetylglucosamine)-L-alanyl-D-isoglutaminyl-L-lysyl-D-alanyl-D-alanine  (cytosol)
   Genes: B789_RS0102715

37. Undecaprenyl diphosphate synthase, EC 2.5.1.31
   Farnesyl diphosphate + 8 Isopentenyl diphosphate → 8 Diphosphate + Undecaprenyl diphosphate  (cytosol)
   Genes: B789_RS0104870

38. URFGTT, EC 2.1.1.-
   2-Octaprenyl-6-methoxy-1,4-benzoquinone + S-Adenosyl-L-methionine → 2-Octaprenyl-3-methyl-6-methoxy-1,4-benzoquinone + S-Adenosyl-L-homocysteine + H+  (cytosol)
   Genes: 1221293.3.1420_13.peg

Genes: WP_017387932.1, B789_RS0102610, WP_017388768.1, B789_RS0109800, mraY, B789_RS0108255, B789_RS0104145, B789_RS0104140, B789_RS0102450, WP_017387919.1, WP_017389746.1, B789_RS0117315, 1221293.3.2139_5_4.peg, B789_RS0102715, B789_RS0105625, B789_RS0103065, B789_RS0108240, 1221293.3.2218_3.peg, B789_RS0110740, B789_RS0110730, B789_RS0101320, B789_RS0108265, WP_003654098.1, B789_RS0111415, B789_RS0101020, WP_017387755.1, B789_RS0111420, WP_017388827.1, B789_RS0104520, WP_017388180.1, WP_017387702.1, WP_017389780.1, B789_RS0117565, B789_RS0104870, 1221293.3.1420_13.peg